One subsystem of Prevotella_bergensis_DSM_17361_SEED_model (Waschina/gapseqEval), a genome-scale metabolic model of Hallella bergensis DSM 17361: 16 reactions and 17 genes.
The model file names no subsystems; reactions are grouped by the subsystem or pathway that their identifiers have in BiGG, VMH, KEGG or MetaCyc, so a group may be only a fragment of its pathway.

reaction | equation | compartment | EC | gene rule | PMID
ATP:D-ribulose 5-phosphotransferase | ATP + D-Ribulose <=> ADP + H+ + D-Ribulose5-phosphate | cytosol_0 | 2.7.1.16, 2.7.1.47 | fig|585502.3.peg.667 | -
L Arabinose aldose ketose isomerase | L-Arabinose <=> L-Ribulose | cytosol_0 | 5.3.1.4 | fig|585502.3.peg.668 or fig|585502.3.peg.2003 | -
ATP:L-ribulose 5-phosphotransferase | ATP + L-Ribulose <=> ADP + H+ + L-ribulose-5-phosphate | cytosol_0 | 2.7.1.16 | fig|585502.3.peg.667 | -
L-ribulose-5-phosphate 4-epimerase | L-ribulose-5-phosphate <=> D-Xylulose5-phosphate | cytosol_0 | 5.1.3.4 | fig|585502.3.peg.669 or fig|585502.3.peg.2478 | -
ATP:D-xylulose 5-phosphotransferase | ATP + D-Lyxulose <=> ADP + H+ + D-Xylulose5-phosphate | cytosol_0 | 2.7.1.17 | fig|585502.3.peg.168 | -
L-ribulose-5-phosphate 3-epimerase | L-ribulose-5-phosphate <=> L-Xylulose 5-phosphate | cytosol_0 | 5.-.-.-, 5.1.3.1, 5.1.3.22 | fig|585502.3.peg.672 or fig|585502.3.peg.2330 | -
D xylose aldose ketose isomerase | Xylose <=> D-Lyxulose | cytosol_0 | 5.3.1.5 | fig|585502.3.peg.167 or fig|585502.3.peg.1410 | -
D Galacturonate aldose ketose isomerase | D-Galacturonate <=> D-Tagaturonate | cytosol_0 | 5.3.1.12 | fig|585502.3.peg.943 | -
D-Altronate:NAD+ 3-oxidoreductase | NAD + D-Altronate <=> NADH + H+ + D-Tagaturonate | cytosol_0 | 1.1.1.58 | fig|585502.3.peg.2459 | -
ATP L xylulose 1 phosphotransferase | ATP + L-Lyxulose <=> ADP + H+ + L-Xylulose 1-phosphate | cytosol_0 | 2.7.1.5 | fig|585502.3.peg.1262 | -
D-Mannonate:NAD+ 5-oxidoreductase | NAD + D-Mannonate <=> NADH + H+ + D-Fructuronate | cytosol_0 | 1.1.1.57 | fig|585502.3.peg.965 | -
D glucuronate aldose ketose isomerase | Glucuronate <=> D-Fructuronate | cytosol_0 | 5.3.1.12 | fig|585502.3.peg.943 | -
D-mannonate hydro-lyase | D-Mannonate => H2O + 2-keto-3-deoxygluconate | cytosol_0 | 4.2.1.8 | fig|585502.3.peg.964 | -
2-Dehydro-3-deoxy-D-gluconate:NAD+ 5-oxidoreductase | NAD + 2-keto-3-deoxygluconate <=> NADH + H+ + 2,5-Diketo-3-deoxy-D-gluconate | cytosol_0 | 1.1.1.125, 1.1.1.127 | fig|585502.3.peg.1986 or fig|585502.3.peg.1986 | -
UTP:alpha-D-glucose-1-phosphate uridylyltransferase | Glucose-1-phosphate + UTP => UDP-glucose + PPi | cytosol_0 | 2.7.7.9 | unknown gene | -
UDP glucose NAD plus 6 oxidoreductase | H2O + 2 NAD + UDP-glucose <=> 2 NADH + 3 H+ + UDPglucuronate | cytosol_0 | 1.1.1.22 | fig|585502.3.peg.1232 | -

Genes: fig|585502.3.peg.1232, fig|585502.3.peg.168, fig|585502.3.peg.669, fig|585502.3.peg.2478, fig|585502.3.peg.667, fig|585502.3.peg.668, fig|585502.3.peg.2003, fig|585502.3.peg.167, fig|585502.3.peg.1410, fig|585502.3.peg.1986, fig|585502.3.peg.943, fig|585502.3.peg.2459, fig|585502.3.peg.1262, fig|585502.3.peg.672, fig|585502.3.peg.2330, fig|585502.3.peg.965, fig|585502.3.peg.964

Subsystem: Pentose and glucuronate interconversions